One subsystem of Results_151015_negative_control_0.25_iMM904_NADcorrected_1127_FTHFLm_YPD (tlawrence3/Tasmanian-Devil), a genome-scale metabolic model of Saccharomyces cerevisiae S288C: 6 reactions and 9 genes.
The model file names no subsystems; reactions are grouped by the subsystem or pathway that their identifiers have in BiGG, VMH, KEGG or MetaCyc, so a group may be only a fragment of its pathway.

1. Cysteine synthase, EC 2.5.1.47, 2.5.1.65
   O Acetyl L serine + Hydrogen_sulfide => Acetate + L_Cysteine + H  (cytosol)
   Genes: MCY1 [YGR012W]

2. Sulfate adenylyltransferase  ADP, EC 2.7.7.5
   ADP + H + Sulfate <=> Adenosine 5 phosphosulfate + Phosphate  (cytosol)
   Genes: APA1 [YCL050C]

3. Adenylyl-sulfate kinase, EC 2.7.1.25
   Adenosine 5 phosphosulfate + ATP => ADP + H + 3 Phosphoadenylyl sulfate  (cytosol)
   Genes: MET14 [YKL001C]

4. Phosphoadenylyl-sulfate reductase (thioredoxin), EC 1.8.4.8
   3 Phosphoadenylyl sulfate + Reduced_thioredoxin => 2 H + Adenosine 3 5 bisphosphate + Sulfite + Oxidized_thioredoxin  (cytosol)
   Genes: (MET16 [YPR167C] and TRX1 [YLR043C]) or (MET16 [YPR167C] and TRX2 [YGR209C])

5. 3',5'-bisphosphate nucleotidase, EC 3.1.3.7, 3.1.3.97
   H2O + Adenosine 3 5 bisphosphate => AMP + Phosphate  (cytosol)
   Genes: MET22 [YOL064C]

6. Sulfite reductase (NADPH2), EC 1.8.1.2
   3 H2O + Hydrogen_sulfide + 3 NADP+ <=> 5 H + 3 Nicotinamide adenine dinucleotide phosphate reduced + Sulfite  (cytosol)
   Genes: MET10 [YFR030W] or MET5 [YJR137C]

Subsystem: Cysteine Metabolism